One subsystem of AGORA2 Streptococcus pneumoniae GA60132, a genome-scale metabolic model of Streptococcus pneumoniae GA60132, version 2.01: 52 reactions and 21 genes.

1. CDP-glycerol polyglycerophosphate glycerophosphotransferase
   N-Acetyl-beta-D-mannosaminyl-1,4-N-acetyl-D- glucosaminyldiphosphoundecaprenol + 45 CDPglycerol <=> 45 CMP + 45 H+ + Prenol-45n teichoic acid  (cytosol)

2. D-alanine-polyphosphoribitol ligase
   45 D-alanine + 45 ATP + Prenol-45n teichoic acid => 45 AMP + 45 H2O + 45 Diphosphate + Prenol-45n teichoic acid-alanine substituted  (cytosol)
   Genes: CN39_RS13925 and CN39_RS13920 and CN39_RS13915 and CN39_RS13910

3. Teichoic acid D-alanine substituted export
   Peptidoglycan polymer (n-1 subunits) + Prenol-45n teichoic acid-alanine substituted <=> glycerol teichoic acid (n=45), linked, D-ala substituted + Undecaprenyl phosphate  (cytosol)

4. UDP-N-acetylglucosamine:undecaprenylphosphate N-acetylglucosamine -1-phosphate transferase, EC 2.7.8.33
   UDP-N-acetyl-alpha-D-glucosamine(2-) + Undecaprenyl phosphate => UMP + Undecaprenyl diphospho N-acetyl-glucosamine  (cytosol)

5. Minor teichoic acid synthesis (n=30)
   H2O + 30 UDP-N-acetyl-D-galactosamine(2-) + 30 UDPglucose <=> minor teichoic acid (acetylgalactosamine glucose phosphate, n=30) + 30 UDP + 30 UMP  (cytosol)

6. phospho-N-acetylmuramoyl-pentapeptide-transferase (gamma-glutamate), EC 2.7.8.13
   UDP-N-acetylmuramoyl-L-alanyl-gamma-D-glutamyl-L-lysyl-D-alanyl-D-alanine + Undecaprenyl phosphate => Undecaprenyl-diphospho-N-acetylmuramoyl-L-alanyl-gamma-D-glutamyl-L-lysyl-D-alanyl-D-alanine + UMP  (cytosol)
   Genes: CN39_RS05155

7. UDP-N-acetylglucosamine-N-acetylmuramyl-(pentapeptide)pyrophosphoryl-undecaprenol N-acetylglucosamine transferase, EC 2.4.1.227
   Undecaprenyl-diphospho-N-acetylmuramoyl-L-alanyl-gamma-D-glutamyl-L-lysyl-D-alanyl-D-alanine + UDP-N-acetyl-alpha-D-glucosamine(2-) => H+ + Undecaprenyl-diphospho-N-acetylmuramoyl-(N-acetylglucosamine)-L-alanyl-gamma-D-glutamyl-L-lysyl-D-alanyl-D-alanine + UDP  (cytosol)
   Genes: CN39_RS06720

8. glutamine synthetase (uaaGgla), EC 6.3.1.2
   ATP + Ammonium + Undecaprenyl-diphospho-N-acetylmuramoyl-(N-acetylglucosamine)-L-alanyl-gamma-D-glutamyl-L-lysyl-D-alanyl-D-alanine => ADP + H+ + phosphate + Undecaprenyl-diphospho-N-acetylmuramoyl-(N-acetylglucosamine)-L-alanyl-D-isoglutaminyl-L-lysyl-D-alanyl-D-alanine  (cytosol)
   Genes: CN39_RS05840

9. phospho-N-acetylmuramoyl-pentapeptide-transferase (meso-2,6-diaminopimelate), EC 2.7.8.13
   Undecaprenyl phosphate + UDP-N-acetylmuramoyl-L-alanyl-D-glutamyl-meso-2,6-diaminopimeloyl-D-alanyl-D-alanine => Undecaprenyl-diphospho-N-acetylmuramoyl-L-alanyl-D-glutamyl-meso-2,6-diaminopimeloyl-D-alanyl-D-alanine + UMP  (cytosol)
   Genes: CN39_RS05155

10. UDP-N-acetylglucosamine-N-acetylmuramyl-(pentapeptide)pyrophosphoryl-undecaprenol N-acetylglucosamine transferase, EC 2.4.1.227
   UDP-N-acetyl-alpha-D-glucosamine(2-) + Undecaprenyl-diphospho-N-acetylmuramoyl-L-alanyl-D-glutamyl-meso-2,6-diaminopimeloyl-D-alanyl-D-alanine => H+ + Undecaprenyl-diphospho-N-acetylmuramoyl-(N-acetylglucosamine)-L-ala-D-glu-meso-2,6-diaminopimeloyl-D-ala-D-ala + UDP  (cytosol)
   Genes: CN39_RS06720

11. glutamine synthetase (uaagmda), EC 6.3.1.2
   ATP + Ammonium + Undecaprenyl-diphospho-N-acetylmuramoyl-(N-acetylglucosamine)-L-ala-D-glu-meso-2,6-diaminopimeloyl-D-ala-D-ala => ADP + H+ + phosphate + Undecaprenyl-diphospho-N-acetylmuramoyl-(N-acetylglucosamine)-L-alanyl-D-glutaminyl-meso-2,6-diaminopimeloyl-D-alanyl-D-alanine  (cytosol)
   Genes: CN39_RS05840

12. Peptidoglycan subunit synthesis
   Peptidoglycan polymer (n-1 subunits) + H+ + Undecaprenyl-diphospho-N-acetylmuramoyl-(N-acetylglucosamine)-L-ala-D-glu-meso-2,6-diaminopimeloyl-D-ala-D-ala => Peptidoglycan polymer (n subunits) + CO2 + Undecaprenyl diphosphate  (cytosol)
   Genes: CN39_RS13040 or CN39_RS13540 or CN39_RS05285

13. undecaprenyl-diphosphatase, EC 3.6.1.27
   H2O + Undecaprenyl diphosphate => H+ + phosphate + Undecaprenyl phosphate  (cytosol)
   Genes: CN39_RS05705

14. Teichoic acid glucose substituted export
   Peptidoglycan polymer (n-1 subunits) + Prenol-45n teichoic acid-glucose substituted <=> glycerol teichoic acid (n=45), linked, glucose substituted + Undecaprenyl phosphate  (cytosol)

15. Teichoic acid unsubstituted export
   Peptidoglycan polymer (n-1 subunits) + Prenol-45n teichoic acid <=> glycerol teichoic acid (n=45), linked, unsubstituted + Undecaprenyl phosphate  (cytosol)

16. Polyglycerol-phosphate alpha-glucosyltransferase
   Prenol-45n teichoic acid + 45 UDPglucose <=> 45 H+ + Prenol-45n teichoic acid-glucose substituted + 45 UDP  (cytosol)

17. glucosamine-1-phosphate N-acetyltransferase, EC 2.3.1.157
   Acetyl-CoA + D-Glucosamine 1-phosphate => N-Acetyl-D-glucosamine 1-phosphate + CoA + H+  (cytosol)
   Genes: 1131627.3.1050_5_4.peg

18. glutamine synthetase (uaaAgld), EC 6.3.1.2
   ATP + Ammonium + Undecaprenyl-diphospho-N-acetylmuramoyl-(N-acetylglucosamine)-L-alanyl-D-glutamyl-L-lysyl-D-alanyl-D-alanine => ADP + H+ + phosphate + Undecaprenyl-diphospho-N-acetylmuramoyl-(N-acetylglucosamine)-L-alanyl-D-glutaminyl-L-lysyl-D-alanyl-D-alanine  (cytosol)
   Genes: CN39_RS05840

19. Hexadecanoyl(palmitoyl)-glycerol-3-phosphate O-acyltransferase
   Glycerol 3-phosphate + fa6coa,Iso-C16:0 CoA Isohexadecanoyl-CoA <=> 1-hexadecanoyl-sn-glycerol 3-phosphate + CoA  (cytosol)
   Genes: CN39_RS03765 and CN39_RS07400

20. isoheptadecanoyl-UDP-glucosyltransferase (monoglucosyl)
   1,2-Diisoheptadecanoyl-sn-glycerol + UDPglucose <=> H+ + Monoglucosyl-1,2 diisoheptadecanoylglycerol + UDP  (cytosol)

21. isoheptadecanoyl-UDP-glucosyltransferase (diglucosyl)
   Monoglucosyl-1,2 diisoheptadecanoylglycerol + UDPglucose <=> Diglucosyl-1,2 diisoheptadecanoylglycerol + H+ + UDP  (cytosol)

22. isoheptadecanoyl-lipoteichoic acid synthesis (n=24), linked, unsubstituted, EC 2.7.8.12
   24 CDPglycerol + Diglucosyl-1,2 diisoheptadecanoylglycerol <=> 24 CMP + 24 H+ + Isoheptadecanoyllipoteichoic acid (n=24), linked, unsubstituted  (cytosol)

23. Isoheptadecanoyl-lipoteichoic acid synthesis n=24 linked glucose substituted
   Isoheptadecanoyllipoteichoic acid (n=24), linked, unsubstituted + 24 UDPglucose <=> 24 H+ + Isoheptadecanoyllipoteichoic acid (n=24), linked, glucose substituted + 24 UDP  (cytosol)

24. Isoheptadecanoyl-lipoteichoic acid synthesis n=24 unlinked D-alanine substituted
   24 D-alanine + 24 ATP + Isoheptadecanoyllipoteichoic acid (n=24), linked, unsubstituted => 24 AMP + 24 H2O + Isoheptadecanoyllipoteichoic acid (n=24), linked, D-alanine substituted + 24 Diphosphate  (cytosol)
   Genes: CN39_RS13910

25. isoheptadecanoyl-lipoteichoic acid synthesis (n=24), linked, N-acetylglucosamine substituted, EC 2.7.8.-
   Isoheptadecanoyllipoteichoic acid (n=24), linked, unsubstituted + 24 UDP-N-acetyl-alpha-D-glucosamine(2-) <=> 24 H+ + Isoheptadecanoyllipoteichoic acid (n=24), linked, N-acetyl-D-glucosamine + 24 UDP  (cytosol)

26. phosphoglucosamine mutase, EC 5.4.2.10
   D-Glucosamine 1-phosphate <=> D-Glucosamine 6-phosphate  (cytosol)
   Genes: 1131627.3.1558_3.peg

27. Stearoyl-glycerol-3-phosphate O-acyltransferase
   Glycerol 3-phosphate + Stearoyl-CoA (n-C18:0CoA) => 1-octadecanoyl-sn-glycerol 3-phosphate + CoA  (cytosol)
   Genes: CN39_RS07400 and CN39_RS03765

28. Stearoyl-UDP-glucosyltransferase monoglucosyl
   1,2-Diacyl-sn-glycerol (dioctadecanoyl, n-C18:0) + UDPglucose => H+ + Monoglucosyl-1,2 distearoylglycerol + UDP  (cytosol)

29. Stearoyl-UDP-glucosyltransferase diglucosyl
   Monoglucosyl-1,2 distearoylglycerol + UDPglucose => Diglucosyl-1,2 distearoylglycerol + H+ + UDP  (cytosol)

30. stearoyl-lipoteichoic acid synthesis (n=24), linked, unsubstituted, EC 2.7.8.12
   24 CDPglycerol + Diglucosyl-1,2 distearoylglycerol <=> 24 CMP + 24 H+ + Stearoyllipoteichoic acid (n=24), linked, unsubstituted  (cytosol)

31. Stearoyl-lipoteichoic acsd synthesis n=24 linked glucose substituted
   Stearoyllipoteichoic acid (n=24), linked, unsubstituted + 24 UDPglucose <=> 24 H+ + Stearoyllipoteichoic acid (n=24), linked, glucose substituted + 24 UDP  (cytosol)

32. Stearoyl-lipoteichoic acid synthesis n=24 unlinked D-alanine substituted
   24 D-alanine + 24 ATP + Stearoyllipoteichoic acid (n=24), linked, unsubstituted => 24 AMP + 24 H2O + 24 Diphosphate + Stearoyllipoteichoic acid (n=24), linked, D-alanine substituted  (cytosol)
   Genes: CN39_RS13910

33. stearoyl-lipoteichoic acid synthesis (n=24), linked, N-acetylglucosamine substituted, EC 2.7.8.-
   Stearoyllipoteichoic acid (n=24), linked, unsubstituted + 24 UDP-N-acetyl-alpha-D-glucosamine(2-) <=> 24 H+ + Stearoyllipoteichoic acid (n=24), linked, N-acetyl-D-glucosamine + 24 UDP  (cytosol)

34. Tetradecanoyl-CoA(myristoyl)-glycerol-3-phosphate O-acyltransferase
   Glycerol 3-phosphate + Tetradecanoyl-CoA (n-C14:0CoA) <=> 1-tetradecanoyl-sn-glycerol 3-phosphate + CoA  (cytosol)
   Genes: CN39_RS07400 and CN39_RS03765

35. DTDP-4-Dehydrorhamnose 3, 5-Epimerase, EC 5.1.3.13
   dTDP-4-dehydro-6-deoxy-alpha-D-glucose(2-) => dTDP-4-dehydro-6-deoxy-L-mannose(2-)  (cytosol)
   Genes: CN39_RS05255

36. anteisoheptadecanoyl-lipoteichoic acid synthesis (n=24), linked, unsubstituted, EC 2.7.8.12
   24 CDPglycerol + Diglucosyl-1,2 dianteisoheptadecanoylglycerol <=> Anteisoheptadecanoyllipoteichoic acid (n=24), linked, unsubstituted + 24 CMP + 24 H+  (cytosol)

37. Anteisoheptadecanoyl-lipoteichoic acid synthesis n=24 linked glucose substituted
   Anteisoheptadecanoyllipoteichoic acid (n=24), linked, unsubstituted + 24 UDPglucose <=> Anteisoheptadecanoyllipoteichoic acid (n=24), linked, glucose substituted + 24 H+ + 24 UDP  (cytosol)

38. Anteisoheptadecanoyl-lipoteichoic acid synthesis n=24 unlinked D-alanine substituted
   Anteisoheptadecanoyllipoteichoic acid (n=24), linked, unsubstituted + 24 D-alanine + 24 ATP => Anteisoheptadecanoyllipoteichoic acid (n=24), linked, D-alanine substituted + 24 AMP + 24 H2O + 24 Diphosphate  (cytosol)
   Genes: CN39_RS13910

39. anteisoheptadecanoyl-lipoteichoic acid synthesis (n=24), linked, N-acetylglucosamine substituted, EC 2.7.8.-
   Anteisoheptadecanoyllipoteichoic acid (n=24), linked, unsubstituted + 24 UDP-N-acetyl-alpha-D-glucosamine(2-) <=> Anteisoheptadecanoyllipoteichoic acid (n=24), linked, N-acetyl-D-glucosamine + 24 H+ + 24 UDP  (cytosol)

40. Myristoyl-lipoteichoic acid synthesis n=24 unlinked D-alanine substituted
   24 D-alanine + 24 ATP + Myristoyllipoteichoic acid (n=24), linked, unsubstituted => 24 AMP + 24 H2O + Myristoyllipoteichoic acid (n=24), linked, D-alanine substituted + 24 Diphosphate  (cytosol)
   Genes: CN39_RS13910

41. Palmitoyl-lipoteichoic acid synthesis n=24 unlinked D-alanine substituted
   24 D-alanine + 24 ATP + Palmitoyllipoteichoic acid (n=24), linked, unsubstituted => 24 AMP + 24 H2O + Palmitoyllipoteichoic acid (n=24), linked, D-alanine substituted + 24 Diphosphate  (cytosol)
   Genes: CN39_RS13910

42. Anteisopentadecanoyl-lipoteichoic acid synthesis n=24 unlinked D-alanine substituted
   Anteisopentadecanoyllipoteichoic acid (n=24), linked, unsubstituted + 24 D-alanine + 24 ATP => Anteisopentadecanoyllipoteichoic acid (n=24), linked, D-alanine substituted + 24 AMP + 24 H2O + 24 Diphosphate  (cytosol)
   Genes: CN39_RS13910

43. Isotetradecanoyl-lipoteichoic acid synthesis n=24 unlinked D-alanine substituted
   24 D-alanine + 24 ATP + Isotetradecanoyllipoteichoic acid (n=24), linked, unsubstituted => 24 AMP + 24 H2O + Isotetradecanoyllipoteichoic acid (n=24), linked, D-alanine substituted + 24 Diphosphate  (cytosol)
   Genes: CN39_RS13910

44. Isopentadecanoyl-lipoteichoic acid synthesis n=24 unlinked D-alanine substituted
   24 D-alanine + 24 ATP + Isopentadecanoyllipoteichoic acid (n=24), linked, unsubstituted => 24 AMP + 24 H2O + Isopentadecanoyllipoteichoic acid (n=24), linked, D-alanine substituted + 24 Diphosphate  (cytosol)
   Genes: CN39_RS13910

45. Isohexadecanoyl-lipoteichoic acid synthesis n=24 unlinked D-alanine substituted
   24 D-alanine + 24 ATP + Isohexadecanoyllipoteichoic acid (n=24), linked, unsubstituted => 24 AMP + 24 H2O + Isohexadecanoyllipoteichoic acid (n=24), linked, D-alanine substituted + 24 Diphosphate  (cytosol)
   Genes: CN39_RS13910

46. UDP-N-acetylenolpyruvoylglucosamine reductase, EC 1.1.1.158
   H+ + NADPH + UDP-N-acetyl-3-O-(1-carboxyvinyl)-D-glucosamine => NADP+ + UDP-N-acetylmuramate  (cytosol)
   Genes: CN39_RS07735

47. UDP-N-acetylmuramoyl-L-alanine synthetase, EC 6.3.2.8
   L-alanine + ATP + UDP-N-acetylmuramate => ADP + H+ + phosphate + UDP-N-acetylmuramoyl-L-alanine  (cytosol)
   Genes: CN39_RS10640

48. UDP-N-acetylmuramoyl-L-alanyl-D-glutamate synthetase, EC 6.3.2.9
   ATP + D-Glutamate + UDP-N-acetylmuramoyl-L-alanine => ADP + H+ + phosphate + UDP-N-acetylmuramoyl-L-alanyl-D-glutamate  (cytosol)
   Genes: CN39_RS06715

49. UDP-N-acetylmuramoyl-L-alanyl-D-glutamyl-meso-2,6-diaminopimelate synthetase, EC 6.3.2.13
   meso-2,6-Diaminoheptanedioate + ATP + UDP-N-acetylmuramoyl-L-alanyl-D-glutamate => ADP + H+ + phosphate + UDP-N-acetylmuramoyl-L-alanyl-D-gamma-glutamyl-meso-2,6-diaminopimelate  (cytosol)

50. UDP-N-acetylmuramoyl-L-alanyl-D-glutamyl-meso-2,6-diaminopimeloyl-D-alanyl-D-alanine synthetase, EC 6.3.2.15
   D-Alanyl-D-alanine + ATP + UDP-N-acetylmuramoyl-L-alanyl-D-gamma-glutamyl-meso-2,6-diaminopimelate => ADP + H+ + phosphate + UDP-N-acetylmuramoyl-L-alanyl-D-glutamyl-meso-2,6-diaminopimeloyl-D-alanyl-D-alanine  (cytosol)

51. Undecaprenyl diphosphate synthase, EC 2.5.1.31
   Farnesyl diphosphate + 8 Isopentenyl diphosphate => 8 Diphosphate + Undecaprenyl diphosphate  (cytosol)
   Genes: CN39_RS04835

52. URFGTT, EC 2.1.1.-
   2-Octaprenyl-6-methoxy-1,4-benzoquinone + S-Adenosyl-L-methionine => 2-Octaprenyl-3-methyl-6-methoxy-1,4-benzoquinone + S-Adenosyl-L-homocysteine + H+  (cytosol)
   Genes: 1131627.3.1576_13.peg

Subsystem: Cell wall biosynthesis